fatty acid salvage in an organism or community that the file does not name
Subsystem of Generated from BioCyc Pathway/Genome Database (djinnome/ecol316435-wgscyc), a genome-scale metabolic model of an organism or community that the file does not name. It holds 4 reactions.
The model file names no subsystems; reactions are grouped by the subsystem or pathway that their identifiers have in BiGG, VMH, KEGG or MetaCyc, so a group may be only a fragment of its pathway.

- trans-delta2-decenoyl-CoA: C31H48N7O17P3S + H2O: H2O -> (S)-3-hydroxydecanoyl-CoA: C31H50N7O18P3S in the CCO-CYTOSOL. (S)-Hydroxydecanoyl-CoA hydro-lyase, no gene assigned.
- (S)-3-hydroxydecanoyl-CoA: C31H50N7O18P3S + NAD+: C21H26N7O14P2 <-> 3-oxodecanoyl-CoA: C31H48N7O18P3S + NADH: C21H27N7O14P2 + H+: H in the CCO-CYTOSOL. (S)-Hydroxydecanoyl-CoA:NAD+ oxidoreductase, no gene assigned.
- acetyl-CoA: C23H34N7O17P3S + octanoyl-CoA: C29H46N7O17P3S <-> 3-oxodecanoyl-CoA: C31H48N7O18P3S + coenzyme A: C21H32N7O16P3S in the CCO-CYTOSOL. Octanoyl-CoA:acetyl-CoA C-acyltransferase, no gene assigned.
- decanoate: C10H19O2 + ATP: C10H12N5O13P3 + coenzyme A: C21H32N7O16P3S <-> decanoyl-CoA: C31H50N7O17P3S + AMP: C10H12N5O7P + diphosphate: HO7P2 in the CCO-CYTOSOL. fatty-acid--CoA ligase (decanoate), peroxisomal, no gene assigned.